Lactobacillus rhamnosus strain Lrh6 (Tjmoutinho/Lactobacillus): Phenylalanine, tyrosine and tryptophan biosynthesis
Organism: Lacticaseibacillus rhamnosus
6 reactions and 7 genes.
The model file names no subsystems; reactions are grouped by the subsystem or pathway that their identifiers have in BiGG, VMH, KEGG or MetaCyc, so a group may be only a fragment of its pathway.

- Oxaloacetate + Pretyrosine ⇌ L-Aspartate + Prephenate in the cytosol. L-arogenate:2-oxoglutarate aminotransferase (EC 2.6.1.57, 2.6.1.78), encoded by 47715_._153_._peg_._1412 or 47715_._153_._peg_._2544.
- Anthranilate + PRPP → PPi + H+ + N-5-phosphoribosyl-anthranilate in the cytosol. N-(5-Phospho-D-ribosyl)anthranilate:pyrophosphate phosphoribosyl-transferase (EC 2.4.2.18), encoded by 47715_._153_._peg_._400.
- N-5-phosphoribosyl-anthranilate ⇌ 1-(2-carboxyphenylamino)-1-deoxyribulose 5-phosphate in the cytosol. N-(5-Phospho-beta-D-ribosyl)anthranilate ketol-isomerase (EC 5.3.1.24), encoded by 47715_._153_._peg_._402.
- H+ + 1-(2-carboxyphenylamino)-1-deoxyribulose 5-phosphate → H2O + CO2 + Indoleglycerol phosphate in the cytosol. 1-(2-Carboxyphenylamino)-1-deoxy-D-ribulose-5-phosphate carboxy-lyase(cyclizing) (EC 4.1.1.48), encoded by 47715_._153_._peg_._401.
- Indoleglycerol phosphate ⇌ Glyceraldehyde3-phosphate + indol in the cytosol. (1S,2R)-1-C-(indol-3-yl)glycerol 3-phosphate D-glyceraldehyde-3-phosphate-lyase (EC 4.1.2.8, 4.2.1.20), encoded by 47715_._153_._peg_._403 and 47715_._153_._peg_._404.
- L-Serine + indol → H2O + L-Tryptophan in the cytosol. L-serine hydro-lyase (adding indole; L-tryptophan-forming) (EC 4.2.1.122, 4.2.1.20), encoded by 47715_._153_._peg_._403 and 47715_._153_._peg_._404.

Genes: 47715_._153_._peg_._403, 47715_._153_._peg_._404, 47715_._153_._peg_._1412, 47715_._153_._peg_._2544, 47715_._153_._peg_._402, 47715_._153_._peg_._400, 47715_._153_._peg_._401